Riboflavin metabolism in an organism or community that the file does not name
Subsystem of 1114_or_mb1_mdr_rdr_dp_mb2_lib_bz_fix (JorgeAEP/JorgeEspejel_MasterThesis), a genome-scale metabolic model of an organism or community that the file does not name. It holds 3 reactions and 3 genes.
The model file names no subsystems; reactions are grouped by the subsystem or pathway that their identifiers have in BiGG, VMH, KEGG or MetaCyc, so a group may be only a fragment of its pathway.

- FMN + H2O → Phosphate + Riboflavin in the cytosol. Acid phosphatase (FMN) (EC 3.1.3.102, 3.1.3.2), encoded by OCMEHE_00996.
- GTP + 3 H2O → 2 5 Diamino 6 hydroxy 4 5 phosphoribosylamino pyrimidine + Formate + 2 H+ + Diphosphate in the cytosol. GTP cyclohydrolase II, encoded by OCMEHE_01668.
- 2 5 Diamino 6 hydroxy 4 5 phosphoribosylamino pyrimidine + H2O + H+ → 5-Amino-6-(5'-phosphoribosylamino)uracil + Ammonium in the cytosol. Diaminohydroxyphosphoribosylaminopyrimidine deaminase, encoded by OCMEHE_01670.